Path2Models BMID000000141316: Arachidonic acid metabolism
Organism: Vibrio vulnificus (strain YJ016)
1 reaction and 1 gene.
The model assigns no subsystems; reactions are grouped by the KEGG pathway of their KEGG reaction, so a group may be only a fragment of its pathway. Arrows are two-way because the pipeline did not curate directions.

- arachidonate + 1-acylglycerophosphocholine <=> a 1,2-diacyl-sn-glycero-3-phosphocholine + H2O in the intracellular. Phosphatidylcholine 2-acylhydrolase (EC 3.1.1.4), encoded by VV1466. KEGG R01317.